Lactobacillus rhamnosus strain 526_LRHA (Tjmoutinho/Lactobacillus): Inositol phosphate metabolism
Organism: Lacticaseibacillus rhamnosus
6 reactions and 6 genes.
The model file names no subsystems; reactions are grouped by the subsystem or pathway that their identifiers have in BiGG, VMH, KEGG or MetaCyc, so a group may be only a fragment of its pathway.

1. 1D-myo-Inositol 1-phosphate phosphohydrolase, EC 3.1.3.25
   H2O + Inositol 1-phosphate → Phosphate + L-Inositol  (cytosol)
   Genes: 47715__SBML_DOThSBML_DOT__peg_._2396

2. ATP:1D-myo-inositol-1,3,4,6-tetrakisphosphate 5-phosphotransferase, EC 2.7.1.140
   ATP + Inositol 1,3,4,6-tetrakisphosphate ⇌ ADP + Inositol 1,3,4,5,6-pentakisphosphate  (cytosol)
   Genes: 47715__SBML_DOThSBML_DOT__peg_._1986 or 47715__SBML_DOThSBML_DOT__peg_._2638

3. 1D-myo-Inositol 4-phosphate phosphohydrolase, EC 3.1.3.25
   H2O + Inositol 4-phosphate → Phosphate + L-Inositol  (cytosol)
   Genes: 47715__SBML_DOThSBML_DOT__peg_._2396

4. 2,4,6/3,5-Pentahydroxycyclohexanone hydro-lyase, EC 4.2.1.44
   2-Inosose → H2O + DKDI  (cytosol)
   Genes: 47715__SBML_DOThSBML_DOT__peg_._1670

5. 3D-(3,5/4)-Trihydroxycyclohexane-1,2-dione acylhydrolase (decyclizing), EC 3.7.1.-, 3.7.1.22
   H2O + DKDI → H+ + 5-Deoxy glucuronic acid  (cytosol)
   Genes: 47715__SBML_DOThSBML_DOT__peg_._1673

6. 5-Deoxy-glucuranate isomerase, EC 5.3.1.-
   5-Deoxy glucuronic acid ⇌ DKH  (cytosol)
   Genes: 47715__SBML_DOThSBML_DOT__peg_._1675

Genes: 47715__SBML_DOThSBML_DOT__peg_._2396, 47715__SBML_DOThSBML_DOT__peg_._1986, 47715__SBML_DOThSBML_DOT__peg_._2638, 47715__SBML_DOThSBML_DOT__peg_._1675, 47715__SBML_DOThSBML_DOT__peg_._1670, 47715__SBML_DOThSBML_DOT__peg_._1673